One subsystem of v4.1.2 (Halion1/dFBA-Y.lipo), a genome-scale metabolic model of Yarrowia lipolytica: 7 reactions.

1. 1-phosphatidyl-1D-myo-inositol transport, ER membrane-cell envelope
   1-phosphatidyl-1D-myo-inositol [endoplasmic reticulum membrane] <-> 1-phosphatidyl-1D-myo-inositol [cell envelope]
   Note: Collapsed lipid metabolism

2. phosphatidylcholine transport, ER membrane-cell envelope
   phosphatidylcholine [endoplasmic reticulum membrane] <-> phosphatidylcholine [cell envelope]
   Note: Collapsed lipid metabolism

3. phosphatidylethanolamine transport, ER membrane-cell envelope
   phosphatidylethanolamine [endoplasmic reticulum membrane] <-> phosphatidylethanolamine [cell envelope]
   Note: Collapsed lipid metabolism

4. phosphatidyl-L-serine transport, ER membrane-cell envelope
   phosphatidyl-L-serine [endoplasmic reticulum membrane] <-> phosphatidyl-L-serine [cell envelope]
   Note: Collapsed lipid metabolism

5. phosphatidate transport, cell envelope-ER membrane
   phosphatidate [cell envelope] <-> phosphatidate [endoplasmic reticulum membrane]
   Note: Collapsed lipid metabolism

6. 1-phosphatidyl-1D-myo-inositol 4-phosphate transport, cell envelope-ER membrane
   1-phosphatidyl-1D-myo-inositol 4-phosphate [cell envelope] <-> 1-phosphatidyl-1D-myo-inositol 4-phosphate [endoplasmic reticulum membrane]
   Note: Collapsed lipid metabolism

7. 1-phosphatidyl-1D-myo-inositol 4,5-bisphosphate transport, cell envelope-ER membrane
   1-phosphatidyl-1D-myo-inositol 4,5-bisphosphate [cell envelope] <-> 1-phosphatidyl-1D-myo-inositol 4,5-bisphosphate [endoplasmic reticulum membrane]
   Note: Collapsed lipid metabolism

Subsystem: Transport, ER membrane to cell envelope